Model Exported from COBRA Toolbox (emilpaulitz/PCM): Valine, leucine and isoleucine degradation
Organism: an organism or community that the file does not name
3 reactions and 1 gene.

- alpha-Ketoglutarate, 2-Oxoglutarate + L-Leucine <=> Glutamate + 4-Methyl-2-oxopentanoate in the chloroplast. L-Leucine:2-oxoglutarate aminotransferase (EC 2.6.1.42), encoded by ATTul_0_3G44840. Rhea 18321, 18322; KEGG R01090; MetaNetX MNXR192685.
- alpha-Ketoglutarate, 2-Oxoglutarate + L-Valine <=> Glutamate + 3-Methyl-2-oxobutanoate in the chloroplast. L-Valine:2-oxoglutarate aminotransferase (EC 2.6.1.42), encoded by ATTul_0_3G44840. Rhea 24813, 24814; KEGG R01214; MetaNetX MNXR96230.
- alpha-Ketoglutarate, 2-Oxoglutarate + H+, proton + L-Isoleucine <=> Glutamate + (S)-3-Methyl-2-oxopentanoic acid in the chloroplast. L-Isoleucine:2-oxoglutarate aminotransferase (EC 2.6.1.42), encoded by ATTul_0_3G44840. Rhea 24801, 24802; KEGG R02199; MetaNetX MNXR198610.